D-Alanine metabolism in Haemophilus influenzae (strain 10810)
Subsystem of Path2Models BMID000000141564, a genome-scale metabolic model of Haemophilus influenzae (strain 10810). It holds 2 reactions and 4 genes.
The model assigns no subsystems; reactions are grouped by the KEGG pathway of their KEGG reaction, so a group may be only a fragment of its pathway. Arrows are two-way because the pipeline did not curate directions.

1. D-alanine:D-alanine ligase (ADP-forming), EC 6.3.2.4
   H(+) + D-alanyl-D-alanine + ADP + phosphate <=> 2 D-alanine zwitterion + ATP  (intracellular)
   Genes: HIB_12970 or MetaCyc_GHI0_1349_MONOMER

2. alanine racemase, EC 5.1.1.1
   D-alanine zwitterion <=> L-alanine zwitterion  (intracellular)
   Genes: HIB_17600 or MetaCyc_GHI0_1814_MONOMER